# Sulfur cycle - Turicibacter sanguinis
KEGG pathway tsg01320
Organism: Turicibacter sanguinis (Prokaryotes > Bacteria > other Bacillota > Turicibacter)
Derived from the reference map by orthology, which does not show that the pathway is active here.
Class: Pathway map

[Reactions]
  Hydrogen sulfide => L-Cysteine. O-Acetyl-L-serine + Hydrogen sulfide <=> L-Cysteine + Acetate (R00897, EC 2.5.1.47). Catalysed by cysteine synthase: cysK (HLK68_09215).
  Links Hydrogen sulfide and Sulfur. Hydrogen sulfide + NAD+ <=> Sulfur + NADH + H+ (R10419, EC 1.8.1.18). Catalysed by CoA-dependent NAD(P)H sulfur oxidoreductase: HLK68_00600.
  Links Hydrogen sulfide and Sulfur. Hydrogen sulfide + NADP+ <=> Sulfur + NADPH + H+ (R10438, EC 1.8.1.18). Catalysed by CoA-dependent NAD(P)H sulfur oxidoreductase: HLK68_00600.

[Other genes on the map]
  HLK68_02340: nitrite/sulfite reductase [K00392; EC 1.8.7.1]

[Modules complete in this genome]
  Cysteine biosynthesis, serine => cysteine (M00021)
  Sulfur reduction, sulfur => sulfide (M00986)
